Threonine and Lysine Metabolism in Achromobacter xylosoxidans
Subsystem of Achromobacter xylosoxidans JMCD_G1432 (cristalzucsd/Achromobacter_xylosoxidans), a genome-scale metabolic model of Achromobacter xylosoxidans. It holds 19 reactions and 23 genes.
The model file names no subsystems; reactions are grouped by the subsystem or pathway that their identifiers have in BiGG, VMH, KEGG or MetaCyc, so a group may be only a fragment of its pathway.

1. Succinyl-diaminopimelate desuccinylase (SDPDS), EC 3.5.1.18
   N-Succinyl-LL-2,6-diaminoheptanedioate + H2O → LL-2,6-Diaminoheptanedioate + Succinate  (cytoplasm)
   Genes: fig|222.466.peg.3827

2. Diaminopimelate epimerase (DAPE), EC 5.1.1.7
   LL-2,6-Diaminoheptanedioate ⇌ Meso-2,6-Diaminoheptanedioate  (cytoplasm)
   Genes: fig|222.466.peg.1274

3. Diaminopimelate decarboxylase (DAPDC), EC 4.1.1.20
   H+ + Meso-2,6-Diaminoheptanedioate → L-Lysine + CO2  (cytoplasm)
   Genes: fig|222.466.peg.3734 or fig|222.466.peg.1153

4. Lysine decarboxylase (LYSDC), EC 4.1.1.18
   H+ + L-Lysine → 1,5-Diaminopentane + CO2  (cytoplasm)
   Genes: fig|222.466.peg.1923

5. Lysine 2,3-aminomutase (LYSAM), EC 5.4.3.2
   L-Lysine ⇌ (3S)-3,6-Diaminohexanoate  (cytoplasm)
   Genes: fig|222.466.peg.4664

6. Homoserine kinase (HSK), EC 2.7.1.39
   L-Homoserine + ATP → H+ + ADP + O-Phospho-L-homoserine  (cytoplasm)
   Genes: fig|222.466.peg.6055

7. Threonine synthase (THRS), EC 4.2.3.1
   H2O + O-Phospho-L-homoserine → L-Threonine + Phosphate  (cytoplasm)
   Genes: fig|222.466.peg.6358

8. Threonine aldolase (THRA), EC 4.1.2.5, 4.1.2.48
   L-Threonine → Glycine + Acetaldehyde  (cytoplasm)
   Genes: fig|222.466.peg.990 or fig|222.466.peg.502 or fig|222.466.peg.6730

9. Aspartate kinase (ASPK), EC 2.7.2.4
   L-Aspartate + ATP ⇌ ADP + 4-Phospho-L-aspartate  (cytoplasm)
   Genes: fig|222.466.peg.3155

10. Aspartate-semialdehyde dehydrogenase (ASAD), EC 1.2.1.11
   L-Aspartate 4-semialdehyde + Phosphate + NADP+ ⇌ H+ + NADPH + 4-Phospho-L-aspartate  (cytoplasm)
   Genes: fig|222.466.peg.5949

11. Homoserine dehydrogenase (NADPH) (HSDy), EC 1.1.1.3
   L-Homoserine + NADP+ ⇌ H+ + L-Aspartate 4-semialdehyde + NADPH  (cytoplasm)
   Genes: fig|222.466.peg.6359 or fig|222.466.peg.1595

12. Dihydrodipicolinate synthase (DHDPS)
   L-Aspartate 4-semialdehyde + Pyruvate → H+ + 2 H2O + 2,3-Dihydrodipicolinate  (cytoplasm)
   Genes: fig|222.466.peg.3080

13. Dihydrodipicolinate reductase (NADPH) (DHDPRy), EC 1.3.1.26
   H+ + NADPH + 2,3-Dihydrodipicolinate → NADP+ + 2,3,4,5-Tetrahydrodipicolinate  (cytoplasm)
   Genes: fig|222.466.peg.7133

14. Tetrahydrodipicolinate succinylase (THDPS), EC 2.3.1.117
   H2O + 2,3,4,5-Tetrahydrodipicolinate + Succinyl-CoA → N-Succinyl-2-L-amino-6-oxoheptanedioate + CoA  (cytoplasm)
   Genes: fig|222.466.peg.497 or fig|222.466.peg.3828

15. Succinyldiaminopimelate transaminase (SDPTA), EC 2.6.1.17
   2-Oxoglutarate + N-Succinyl-LL-2,6-diaminoheptanedioate ⇌ L-Glutamate + N-Succinyl-2-L-amino-6-oxoheptanedioate  (cytoplasm)
   Genes: fig|222.466.peg.3829

16. L-allo-Threonine Aldolase (THRA2)
   L-Allo-threonine → Glycine + Acetaldehyde  (cytoplasm)
   Genes: fig|222.466.peg.175 or fig|222.466.peg.6730

17. L-allo-threonine dehydrogenase (ATHRDHr), EC 1.1.1.381
   NADP+ + L-Allo-threonine ⇌ H+ + L-2-Amino-3-oxobutanoate + NADPH  (cytoplasm)
   Genes: fig|222.466.peg.500

18. L-2-amino-3-oxobutanoate decarboxylation (spontaneous) (AOBUTDs), EC 1.1.1.381
   H+ + L-2-Amino-3-oxobutanoate → Aminoacetone + CO2  (cytoplasm)
   Genes: none (spontaneous)

19. Aminopropanol dehydrogenase reversible (APPLDHr), EC 2.3.1.37, 1.1.1.75
   H+ + Aminoacetone + NADH ⇌ NAD+ + 1-Aminopropan-2-ol  (cytoplasm)
   Genes: fig|222.466.peg.3319

Genes: fig|222.466.peg.3827, fig|222.466.peg.1274, fig|222.466.peg.6055, fig|222.466.peg.6358, fig|222.466.peg.3080, fig|222.466.peg.3155, fig|222.466.peg.5949, fig|222.466.peg.3734, fig|222.466.peg.1153, fig|222.466.peg.6359, fig|222.466.peg.1595, fig|222.466.peg.1923, fig|222.466.peg.497, fig|222.466.peg.3828, fig|222.466.peg.175, fig|222.466.peg.6730, fig|222.466.peg.990, fig|222.466.peg.502, fig|222.466.peg.3319, fig|222.466.peg.500, fig|222.466.peg.3829, fig|222.466.peg.4664, fig|222.466.peg.7133